Glycolysis / Gluconeogenesis in Sinorhizobium meliloti 1021
Subsystem of File_S2 (pvilaca/metabolicmodels), a genome-scale metabolic model of Sinorhizobium meliloti 1021. It holds 23 reactions and 35 genes.

1. glucose-1-phosphate adenylyltransferase, EC 2.7.7.27
   ATP + D-Glucose 1-phosphate + H+ -> ADPglucose + Diphosphate  (cytosol)
   Genes: SMc03923

2. glycogen synthase (ADPGlc), EC 2.4.1.21
   ADPglucose -> ADP + Glycogen C6H10O5 + H+  (cytosol)
   Genes: (SMc03924) and (SM_b20704)

3. acetyl-CoA synthetase, EC 6.2.1.1
   Acetate + ATP + CoA -> Acetyl-CoA + AMP + Diphosphate  (cytosol)
   Genes: (SMc00741) or (SMc04093)

4. pyruvate dehydrogenase (dihydrolipoamide) reversible, EC 2.3.1.12
   S-Acetyldihydrolipoamide + CoA <-> Acetyl-CoA + Dihydrolipoamide  (cytosol)
   Genes: SMc01032

5. phosphotransacetylase, EC 2.3.1.8
   Acetyl-CoA + Phosphate <-> Acetyl phosphate + CoA  (cytosol)
   Genes: SM_b21532

6. acetate kinase, EC 2.7.2.1
   Acetate + ATP <-> Acetyl phosphate + ADP  (cytosol)
   Genes: SM_b21184

7. pyruvate dehydrogenase (dihydrolipoamide dehydrogenase), EC 1.8.1.4
   Dihydrolipoamide + NAD+ -> H+ + Lipoamide + NADH  (cytosol)
   Genes: (SMc01035) or (SMc02487) or (SMc03204)

8. pyruvate dehydrogenase (lipoamide), EC 1.2.4.1
   H+ + Lipoamide + Pyruvate -> S-Acetyldihydrolipoamide + CO2  (cytosol)
   Genes: (SMc01030) and (SMc01031)

9. phosphoglycerate mutase, EC 5.4.2.1
   D-Glycerate 2-phosphate <-> 3-Phospho-D-glycerate  (cytosol)
   Genes: (SMa0527) or (SMc02838)

10. phosphoglycerate kinase, EC 2.7.2.3
   3-Phospho-D-glycerate + ATP <-> 3-Phospho-D-glyceroyl phosphate + ADP  (cytosol)
   Genes: SMc03981

11. glyceraldehyde-3-phosphate dehydrogenase, EC 1.2.1.12
   Glyceraldehyde 3-phosphate + NAD+ + Phosphate <-> 3-Phospho-D-glyceroyl phosphate + H+ + NADH  (cytosol)
   Genes: SMc03979

12. enolase, EC 4.2.1.11
   D-Glycerate 2-phosphate <-> H2O + Phosphoenolpyruvate  (cytosol)
   Genes: SMc01028

13. pyruvate kinase, EC 2.7.1.40
   ADP + H+ + Phosphoenolpyruvate -> ATP + Pyruvate  (cytosol)
   Genes: SMc04005

14. pyruvate carboxylase, EC 6.4.1.1
   ATP + Bicarbonate + Pyruvate -> ADP + H+ + Oxaloacetate + Phosphate  (cytosol)
   Genes: SMc03895

15. malate dehydrogenase, EC 1.1.1.37
   L-Malate + NAD+ <-> H+ + NADH + Oxaloacetate  (cytosol)
   Genes: SMc02479

16. phosphoenolpyruvate synthase, EC 2.7.9.1
   ATP + H2O + Pyruvate -> AMP + 2 H+ + Phosphoenolpyruvate + Phosphate  (cytosol)
   Genes: SMc00025

17. phosphoglucomutase, EC 5.4.2.2
   D-Glucose 1-phosphate <-> D-Glucose 6-phosphate  (cytosol)
   Genes: (SM_b21081) or (SMc03925)

18. glucose-6-phosphate isomerase, EC 5.3.1.9
   D-Glucose 6-phosphate <-> D-Fructose 6-phosphate  (cytosol)
   Genes: (SM_b20857) or (SMc02042) or (SMc02163)

19. phosphofructokinase, EC 2.7.1.90
   ATP + D-Fructose 6-phosphate -> ADP + D-Fructose 1,6-bisphosphate + H+  (cytosol)
   Genes: SMc01852

20. fructose-bisphosphatase, EC 3.1.3.11
   D-Fructose 1,6-bisphosphate + H2O -> D-Fructose 6-phosphate + Phosphate  (cytosol)
   Genes: SM_b20202

21. fructose-bisphosphate aldolase, EC 4.1.2.13
   D-Fructose 1,6-bisphosphate <-> Dihydroxyacetone phosphate + Glyceraldehyde 3-phosphate  (cytosol)
   Genes: (SM_b20199) or (SM_b21192) or (SMc03983)

22. triose-phosphate isomerase, EC 5.3.1.1
   Dihydroxyacetone phosphate <-> Glyceraldehyde 3-phosphate  (cytosol)
   Genes: (SMc01023) or (SMc01614)

23. malic enzyme (NAD)(ADD), EC 1.1.1.39
   L-Malate + NAD+ -> CO2 + NADH + Pyruvate  (cytosol)
   Genes: SMc00169